AGORA2 Achromobacter xylosoxidans A8: genome-scale metabolic model of Achromobacter xylosoxidans A8 (version 2.01)
AGORA2 reconstructs the metabolism of human-associated microbes: drafts from KBase/ModelSEED refined with the DEMETER pipeline (Heinken et al. 2023, PMID 36658342).

The model has 1854 reactions, 1580 metabolites and 1265 genes. Metabolites by compartment: cytosol 1236, extracellular space 172, periplasm 172.

Subsystems (reactions, genes):
- Transport, periplasmatic: 360, 0
- Glycerophospholipid metabolism: 184, 29
- Exchange/demand reaction: 184, 111
- Fatty acid synthesis: 157, 129
- Nucleotide interconversion: 68, 37
- Valine, leucine, and isoleucine metabolism: 47, 109
- Cell wall biosynthesis: 47, 29
- Arginine and proline metabolism: 34, 60
- Lipopolysaccharide biosynthesis: 30, 20
- Folate metabolism: 28, 24
- Glycolysis/gluconeogenesis: 26, 53
- Reactions with no subsystem: 26, 16
- Phenylalanine metabolism: 24, 45
- Methionine and cysteine metabolism: 24, 38
- Glycine, serine, alanine, and threonine metabolism: 23, 64
- Ubiquinone and other terpenoid-quinone biosynthesis: 22, 19
- Pentose phosphate pathway: 22, 23
- Citric acid cycle: 21, 41
- Glyoxylate and dicarboxylate metabolism: 21, 32
- NAD metabolism: 21, 18
- Biotin metabolism: 20, 20
- Histidine metabolism: 19, 40
- Pyruvate metabolism: 18, 44
- Peptide metabolism: 18, 7
- Tryptophan metabolism: 17, 33
- Terpenoid backbone biosynthesis: 17, 11
- Propanoate metabolism: 16, 53
- Tyrosine metabolism: 16, 43
- Purine catabolism: 16, 11
- Vitamin B2 metabolism: 15, 14
- Vitamin B6 metabolism: 14, 24
- Vitamin B12 metabolism: 14, 8
- Pyrimidine catabolism: 14, 13
- Pentose and glucuronate interconversions: 13, 18
- Butanoate metabolism: 13, 56
- Drug metabolism: 13, 7
- Lysine metabolism: 12, 14
- Glutamate metabolism: 12, 16
- Purine synthesis: 12, 12
- CoA synthesis: 11, 11
- Alanine and aspartate metabolism: 11, 33
- Pyrimidine synthesis: 11, 20
- Fatty acid oxidation: 10, 24
- Fructose and mannose metabolism: 10, 12
- Glutathione metabolism: 9, 20
- Urea cycle: 9, 20
- Aminosugar metabolism: 9, 21
- Heme synthesis: 9, 9
- Thiamine metabolism: 8, 8
- Starch and sucrose metabolism: 8, 6
- Nitrogen metabolism: 8, 7
- Beta-alanine metabolism: 7, 14
- Benzoate degradation: 7, 13
- Sulfur metabolism: 6, 10
- Galactose metabolism: 6, 10
- Ascorbate and aldarate metabolism: 5, 5
- Cholesterol metabolism: 5, 8
- Unassigned: 5, 8
- Aminobenzoate degradation: 3, 5
- Nucleotide salvage pathway: 3, 3
- Vitamin A metabolism: 3, 13
- Inositol phosphate metabolism: 3, 2
- Others: 3, 6
- ROS detoxification: 3, 10
- Methane metabolism: 2, 1
- Nucleotide sugar metabolism: 2, 2
- tRNA Charging: 2, 2
- Tetrahydrobiopterin metabolism: 2, 3
- Miscellaneous: 2, 7
- Bile acid synthesis: 2, 12
- Selenoamino acid metabolism: 2, 5
- Phosphonate and phosphinate metabolism: 1, 1
- Transport, extracellular: 1, 0
- Squalene and cholesterol synthesis: 1, 1
- Biosynthesis of siderophore group nonribosomal peptides: 1, 4
- Taurine and hypotaurine metabolism: 1, 2
- Alkaloid synthesis: 1, 1
- Aminophosphonate metabolism: 1, 1
- Oxidative phosphorylation: 1, 1
- Carbon fixation in photosynthetic organisms: 1, 1
- Steroid metabolism: 1, 4

Biomass reaction biomass474: 0.0030965 10-Formyltetrahydrofolate + 0.0030965 2-Demethylmenaquinone 8 + 0.0030965 5-Methyltetrahydrofolate + 0.0030965 acyl carrier protein + 0.025011 Peptidoglycan polymer (n subunits) + 0.0030965 Adenosylcobalamin + 0.42793 L-alanine + 0.0030965 S-Adenosyl-L-methionine + 0.2467 L-arginine + 0.20083 L-asparagine + 0.20083 L-aspartate + 40.1102 ATP + 0.0030965 calcium(2+) + 0.0030965 Chloride + 0.010648 cardiolipin (tetraoctadecanoyl, n-C18:0) + 0.010648 cardiolipin (14-methyl-hexadecanoyl, anteiso-C17) + 0.010648 cardiolipin (15-methyl-hexadecanoyl, iso-C17) + 0.0030965 Coenzyme A + 0.0030965 Co2+ + 0.025011 core oligosaccharide lipid A + 0.084104 CTP + 0.0030965 Cu2+ + 0.076146 L-cysteine + 0.010963 dATP + 0.021073 dCTP + 0.021073 dGTP + DNA replication + 0.02504 dTDP-L-rhamnose + 0.010963 dTTP + 0.0030965 Flavin adenine dinucleotide oxidized + 0.0030965 Fe2+ + 0.0030965 Fe3+ + 0.21909 L-glutamine + 0.21909 L-glutamate + 0.50987 Glycine + 0.0030965 Reduced glutathione + 0.13541 GTP + 35.5403 Water + 0.079264 L-histidine + 0.2418 L-isoleucine + 0.0030965 potassium + 0.02504 KDO(2)-lipid IV(A) with laurate + 0.37539 L-leucine + 0.28544 L-lysine + 0.1278 L-methionine + 0.0030965 magnesium + 0.0030965 Mn2+ + 0.0030965 Menaquinone 8 + 0.0030965 Nicotinamide adenine dinucleotide + 0.0030965 Nicotinamide adenine dinucleotide phosphate + 0.010648 phosphatidylethanolamine (dioctadecanoyl, n-C18:0) + 0.010648 Phosphatidylethanolamine (14-methyl-hexadecanoyl, anteiso-C17) + 0.010648 Phosphatidylethanolamine (15-methyl-hexadecanoyl, iso-C17) + 0.010648 Phosphatidylglycerol (dioctadecanoyl, n-C18:0) + 0.010648 Phosphatidylglycerol (14-methyl-hexadecanoyl, anteiso-C17) + 0.010648 Phosphatidylglycerol (15-methyl-hexadecanoyl, iso-C17) + 0.15452 L-phenylalanine + 0.0030965 Protoheme + 0.18435 L-proline + Protein biosynthesis + 0.0030965 Putrescine + 0.0030965 Pyridoxal 5-phosphate + 0.0030965 Ubiquinone-8 + 0.0030965 Riboflavin + RNA transcription + 0.17946 L-serine + 0.0030965 Siroheme + 0.0030965 sulfate + 0.0030965 Spermidine + 0.0030965 5,6,7,8-Tetrahydrofolate + 0.0030965 Thiamine diphosphate + 0.21107 L-threonine + 0.047202 L-tryptophan + 0.12068 L-tyrosine + 0.025011 Undecaprenyl diphosphate + 0.090832 UTP + 0.35223 L-valine + 0.0030965 Zinc => 0.025011 Peptidoglycan polymer (n-1 subunits) + 40 ADP + 0.0030965 apoprotein + Produced biomass + 0.0030965 Cobinamide + 0.0030965 5,6-Dimethylbenzimidazole + 40 proton + 39.9969 hydrogenphosphate + 0.48459 Diphosphate